Terpenoid backbone biosynthesis in Carnobacterium maltaromaticum DSM 20342
Subsystem of AGORA2 Carnobacterium maltaromaticum DSM 20342, a genome-scale metabolic model of Carnobacterium maltaromaticum DSM 20342, version 2.01. It holds 8 reactions and 12 genes.

1. 1-deoxy-D-xylulose reductoisomerase, reversible, EC 1.1.1.267
   1-deoxy-D-xylulose 5-phosphate + H+ + NADPH <-> 2-C-methyl-D-erythritol 4-phosphate + NADP+  (cytosol)
   Genes: BR77_RS02005
   MetaNetX MNXR1818

2. 2-C-methyl-D-erythritol 4-phosphate cytidylyltransferase, EC 2.7.7.60
   2-C-methyl-D-erythritol 4-phosphate + CTP + H+ -> 4-(cytidine 5-diphospho)-2-C-methyl-D-erythritol + Diphosphate  (cytosol)
   Genes: BR77_RS14580 or BR77_RS11580 or BR77_RS18690 or BR77_RS18725 or BR77_RS18660 or BR77_RS18705
   MetaNetX MNXR69431

3. 4-(cytidine 5-diphospho)-2-C-methyl-D-erythritol kinase, EC 2.7.1.148
   4-(cytidine 5-diphospho)-2-C-methyl-D-erythritol + ATP -> 2-phospho-4-(cytidine 5-diphospho)-2-C-methyl-D-erythritol + ADP + H+  (cytosol)
   Genes: BR77_RS09180
   MetaNetX MNXR1102

4. 2-C-methyl-D-erythritol 2,4-cyclodiphosphate synthase, EC 4.6.1.12
   2-phospho-4-(cytidine 5-diphospho)-2-C-methyl-D-erythritol -> 2-C-methyl-D-erythritol 2,4-cyclodiphosphate + CMP  (cytosol)
   Genes: BR77_RS11585
   MetaNetX MNXR3474

5. geranylgeranyltranstransferase, EC 2.5.1.81
   2-trans,6-trans,10-trans-geranylgeranyl diphosphate(3-) + Isopentenyl diphosphate -> all-trans-Pentaprenyl diphosphate + Diphosphate  (cytosol)
   Genes: (BR77_RS06830 or BR77_RS11635) or BR77_RS11640
   MetaNetX MNXR71442

6. trans-pentaprenyltranstransferase, EC 2.5.1.90
   Isopentenyl diphosphate + all-trans-Pentaprenyl diphosphate -> all-trans-Hexaprenyl diphosphate + Diphosphate  (cytosol)
   Genes: (BR77_RS06830 or BR77_RS11635) or BR77_RS11640
   MetaNetX MNXR74519

7. trans-hexaprenyltranstransferase, EC 2.5.1.30
   all-trans-Hexaprenyl diphosphate + Isopentenyl diphosphate -> all-trans-Heptaprenyl diphosphate + Diphosphate  (cytosol)
   Genes: (BR77_RS11635 or BR77_RS06830) and BR77_RS11640
   MetaNetX MNXR69238

8. all-trans-Heptaprenyltransferase, EC 2.5.1.90
   all-trans-Heptaprenyl diphosphate + Isopentenyl diphosphate -> all-trans-Octaprenyl diphosphate + Diphosphate  (cytosol)
   MetaNetX MNXR74518

Genes: BR77_RS09180, BR77_RS02005, BR77_RS06830, BR77_RS11635, BR77_RS11640, BR77_RS11585, BR77_RS14580, BR77_RS11580, BR77_RS18690, BR77_RS18725, BR77_RS18660, BR77_RS18705